One subsystem of AGORA2 Bacteroides nov ERR1022359, a genome-scale metabolic model of Bacteroides nov ERR1022359, version 2.01: 5 reactions and 4 genes.

1. Cytidine Deaminase, EC 3.5.4.5
   Cytidine + H2O + H+ -> Ammonium + Uridine  (cytosol)
   Genes: ERR1022359.contigs.RAST.CDS.1566
   Rhea 16072; KEGG R01878; MetaNetX MNXR97039

2. DCMP Deaminase, EC 3.5.4.12
   dCMP + H2O + H+ <-> dUMP + Ammonium  (cytosol)
   Genes: ERR1022359.contigs.RAST.CDS.150
   Rhea 22927; KEGG R01663; MetaNetX MNXR97185

3. 5-Nucleotidase (dUMP), EC 3.1.3.5, 3.1.3.89
   dUMP + H2O -> Deoxyuridine + phosphate  (cytosol)
   Genes: ERR1022359.contigs.RAST.CDS.1694
   Rhea 29358; KEGG R02102; MetaNetX MNXR102028

4. Deoxycytidine Deaminase, EC 3.5.4.5
   Deoxycytidine + H2O + H+ -> Deoxyuridine + Ammonium  (cytosol)
   Genes: ERR1022359.contigs.RAST.CDS.1566
   Rhea 13436; KEGG R02485; MetaNetX MNXR97207

5. DUTP Diphosphatase, EC 3.6.1.-, 3.6.1.23, 3.6.1.9
   dUTP + H2O -> dUMP + H+ + Diphosphate  (cytosol)
   Genes: ERR1022359.contigs.RAST.CDS.1872
   Rhea 10251; KEGG R02100; MetaNetX MNXR97822

Genes: ERR1022359.contigs.RAST.CDS.1566, ERR1022359.contigs.RAST.CDS.150, ERR1022359.contigs.RAST.CDS.1872, ERR1022359.contigs.RAST.CDS.1694

Subsystem: Pyrimidine catabolism